Glutamate metabolism in Eggerthella sp. YY7918
Subsystem of AGORA 1.03 Eggerthella sp. YY7918, a genome-scale metabolic model of Eggerthella sp. YY7918. It holds 7 reactions and 8 genes.

- D-Glutamate <-> L-glutamate(1-) in the cytosol. glutamate racemase (EC 5.1.1.3), encoded by 502558.6.peg.1822.
- ATP + L-glutamate(1-) + Ammonium -> ADP + L-glutamine + H+ + phosphate in the cytosol. Glutamine Synthetase (EC 6.3.1.2), encoded by 502558.6.peg.1900 or 502558.6.peg.1906 or 502558.6.peg.2245.
- 2 L-glutamate(1-) + NADP+ <-> 2-Oxoglutarate + L-glutamine + H+ + NADPH in the cytosol. L-Glutamate:NADP+ oxidoreductase (transaminating), encoded by 502558.6.peg.2402 and 502558.6.peg.1902.
- L-glutamate(1-) + H2O + NADP+ <-> 2-Oxoglutarate + H+ + NADPH + Ammonium in the cytosol. glutamate dehydrogenase (NADP) (EC 1.4.1.13, 1.4.1.3, 1.4.1.4), encoded by 502558.6.peg.1198.
- 2-Oxoglutarate + L-glutamine + H+ + NADPH -> 2 L-glutamate(1-) + NADP+ in the cytosol. glutamate synthase (NADPH) (EC 1.4.1.13), encoded by 502558.6.peg.1902 or 502558.6.peg.2402.
- L-glutamate(1-) + H+ -> 4-Aminobutanoate + CO2 in the cytosol. Glutamate Decarboxylase (EC 4.1.1.15), encoded by 502558.6.peg.143.
- 1-Pyrroline-5-carboxylate + 2 H2O + NAD+ -> L-glutamate(1-) + H+ + NADH in the cytosol. 1-pyrroline-5-carboxylate dehydrogenase (EC 1.2.1.88, 1.5.1.12), no gene assigned.